One subsystem of Mannheimia_succiniciproducens_MBEL55E_SEED_model (yw595/SEED), a genome-scale metabolic model of [Mannheimia] succiniciproducens MBEL55E: 5 reactions and 6 genes.

1. adenosine 3',5'-bisphosphate,sulfite:oxidized-thioredoxin oxidoreductase, EC 1.8.4.8
   3-phosphoadenylylsulfate + trdrd -> Adenosine 3-5-bisphosphate + Sulfite + trdox  (cytosol)
   Genes: peg.1174

2. Adenosine 3',5'-bisphosphate 3'(2')-phosphohydrolase, EC 3.1.3.7
   H2O + Adenosine 3-5-bisphosphate -> Phosphate + AMP + H+  (cytosol)
   Genes: peg.17

3. hydrogen-sulfide:NADP+ oxidoreductase, EC 1.8.2.2
   3 NADPH + 4 H+ + Sulfite -> 3 H2O + 3 NADP + H2S  (cytosol)
   Genes: peg.1170 and peg.1171

4. ATP:sulfate adenylyltransferase, EC 2.7.7.4
   ATP + Sulfate + H+ <-> PPi + APS  (cytosol)
   Genes: peg.1172 and peg.1173

5. APSPTi, EC 1.8.4.10
   APS + trdrd -> AMP + Sulfite + trdox  (cytosol)
   Genes: peg.1174

Genes: peg.1174, peg.1170, peg.1171, peg.1172, peg.1173, peg.17

Subsystem: Inorganic Sulfur Assimilation